Cyanoamino acid metabolism - Mannheimia haemolytica M42548
KEGG pathway mhx00460
Organism: Mannheimia haemolytica M42548 (Prokaryotes > Bacteria > other Gammaproteobacteria > Mannheimia)
Projected from a reference pathway through KEGG orthologs, so not all of it need apply to this organism.
Class: Metabolism > Metabolism of other amino acids

## Reactions
* L-Aspartate => L-Asparagine. ATP + L-Aspartate + Ammonia <=> AMP + Diphosphate + L-Asparagine (R00483, EC 6.3.1.1). Catalysed by aspartate--ammonia ligase: asnA (MHH_c05860).
* L-Asparagine => L-Aspartate. L-Asparagine + H2O <=> L-Aspartate + Ammonia (R00485, EC 3.5.1.1). Catalysed by L-asparaginase: ansB1 (MHH_c00230), ansA (MHH_c20900).
* Glycine <=> L-Serine. 5,10-Methylenetetrahydrofolate + Glycine + H2O <=> Tetrahydrofolate + L-Serine (R00945, EC 2.1.2.1). Catalysed by glycine hydroxymethyltransferase: glyA (MHH_c28350).
